One subsystem of EMBL GEMs Pseudomonas stutzeri 28a24, a genome-scale metabolic model of Pseudomonas stutzeri 28a24: 6 reactions and 4 genes.
The model file names no subsystems; reactions are grouped by the subsystem or pathway that their identifiers have in BiGG, VMH, KEGG or MetaCyc, so a group may be only a fragment of its pathway.

1. Acetylornithine deacetylase, EC 3.5.1.14, 3.5.1.16
   N2-Acetyl-L-ornithine + H2O → Acetate + L Ornithine  (cytosol)
   Genes: WP_025242665.1

2. Ornithine carbamoyltransferase, EC 2.1.3.3
   Carbamoyl phosphate + L Ornithine ⇌ L-Citrulline + H+ + Phosphate  (cytosol)

3. Dihydroxy acid dehydratase  2 3 dihydroxy 3 methylpentanoate
   (R)-2,3-Dihydroxy-3-methylpentanoate → H2O + R 2 Oxo 3 methylpentanoate  (cytosol)
   Genes: WP_051517621.1

4. Isoleucine dehydrogenase, EC 1.4.1.20, 1.4.1.9
   H2O + L-Isoleucine + Nicotinamide adenine dinucleotide ⇌ H+ + Nicotinamide adenine dinucleotide - reduced + Ammonium + R 2 Oxo 3 methylpentanoate  (cytosol)
   Genes: WP_025240474.1

5. Histidinol phosphate transaminase, EC 2.6.1.9
   L-Glutamate + 3-(Imidazol-4-yl)-2-oxopropyl phosphate → 2-Oxoglutarate + H+ + L-Histidinol phosphate  (cytosol)
   Genes: WP_025241295.1

6. 5 deoxyribos 5 ylhomocysteinase, EC 4.4.1.21
   H2O + S-Ribosyl-L-homocysteine → L-Homocysteine + D-Ribose  (cytosol)

Genes: WP_025242665.1, WP_051517621.1, WP_025241295.1, WP_025240474.1

Subsystem: Amino acids and related molecules